Transport reactions in Homo sapiens (part 15 of 21)
Subsystem of blankName (saracardoso/Metabolic_Models), a genome-scale metabolic model of Homo sapiens. It holds 4034 reactions and 586 genes.

2879. Transport of W-Hydroxyl Leukotriene B4, Intracellular Transport (MAR10382)
   20-OH-LTB4 [endoplasmic reticulum] + ATP [endoplasmic reticulum] + H2O [endoplasmic reticulum] -> 20-OH-LTB4 [cytosol] + ADP [endoplasmic reticulum] + H+ [endoplasmic reticulum] + Pi [endoplasmic reticulum]
   Evidence: PMID 7966417 Closed in the default model.

2880. Transport of W-Hydroxyl Leukotriene B4, Active Transport (MAR10381)
   20-OH-LTB4 [cytosol] + ATP [cytosol] + H2O [cytosol] -> ADP [cytosol] + H+ [cytosol] + Pi [cytosol] + 20-OH-LTB4 [extracellular]
   Evidence: PMID 7966417 Closed in the default model.

2881. Transport of L-Pipecolic Acid by Sodium Symport, Extracellular (MAR10384)
   Na+ [cytosol] + L-pipecolate [cytosol] <-> Na+ [extracellular] + L-pipecolate [extracellular]
   Evidence: PMID 7464982

2882. Transport of L-Pipecolic Acid by Sodium Symport, Intracellular (MAR10385)
   Na+ [cytosol] + L-pipecolate [cytosol] <-> L-pipecolate [peroxisome] + Na+ [peroxisome]
   Evidence: PMID 7464982

2883. Transport of Lathosterol, Energy Dependant (MAR10386)
   ATP [cytosol] + H2O [cytosol] + lathosterol [cytosol] -> ADP [cytosol] + H+ [cytosol] + Pi [cytosol] + lathosterol [extracellular] Closed in the default model.

2884. Transport of Lathosterol, Diffusion (MAR10387)
   lathosterol [cytosol] <-> lathosterol [extracellular]

2885. Transport of (R)-Mevalonate (MAR10388)
   (R)-mevalonate [cytosol] <-> (R)-mevalonate [extracellular]
   Evidence: PMID 3643925

2886. Transport of N- (Omega)-Hydroxyarginine, Diffusion (MAR10391)
   N-(omega)-hydroxyarginine [cytosol] -> N-(omega)-hydroxyarginine [extracellular] Closed in the default model.

2887. Transport of Phenylacetate by Diffusion (MAR10393)
   phenylacetate [cytosol] <-> phenylacetate [extracellular]

2888. Transport of Erythro-5-Hydroxy-L-Lysinium, Diffusion (MAR10394)
   L-hydroxylysine [cytosol] <-> L-hydroxylysine [extracellular]

2889. Transport of O-Phospho-L-Serine, Diffusion (MAR10396)
   3-phosphoserine [cytosol] <-> 3-phosphoserine [extracellular]

2890. Transport of L-Saccharopinate, Intracellular (MAR10397)
   saccharopine [cytosol] -> saccharopine [mitochondria] Closed in the default model.

2891. Transport of L-Saccharopinate, Extracellular (MAR10398)
   saccharopine [cytosol] -> saccharopine [extracellular] Closed in the default model.

2892. Transport of Sebacic Acid by Diffusion (MAR10399)
   Sebacicacid [cytosol] <-> Sebacicacid [extracellular]
   Evidence: PMID 20086080, 16829065, 19801636, 10446294

2893. Transport of Suberic Acid by Diffusion (MAR10400)
   Suberic Acid [cytosol] <-> Suberic Acid [extracellular]
   Evidence: PMID 20086080, 16829065, 19801636, 10446294

2894. Transport of Cis-5, 8-Tetradecadienoic Acid, Active Transport (MAR10401)
   ATP [cytosol] + H2O [cytosol] + Cia-5,8, Tetradecadienoic Acid [cytosol] -> ADP [cytosol] + H+ [cytosol] + Pi [cytosol] + Cia-5,8, Tetradecadienoic Acid [extracellular]
   Evidence: PMID 24653705, 9831619, 5555776, 23104810 Closed in the default model.

2895. Transport of Cis-5, 8-Tetradecadienoic Acid, Diffusion (MAR10402)
   Cia-5,8, Tetradecadienoic Acid [cytosol] -> Cia-5,8, Tetradecadienoic Acid [extracellular] Closed in the default model.

2896. Transport of L-Threonate by Active Transport (MAR10404)
   ATP [cytosol] + H2O [cytosol] + threonate [cytosol] -> ADP [cytosol] + H+ [cytosol] + Pi [cytosol] + threonate [extracellular]
   Evidence: PMID 10420182 Closed in the default model.

2897. Transport of Urocanate (MAR10408)
   urocanate [cytosol] <-> urocanate [extracellular]

2898. Transport of W-Hydroxyl Arachidonic Acid, Intracellular (MAR10411)
   10-HETE [endoplasmic reticulum] + ATP [endoplasmic reticulum] + H2O [endoplasmic reticulum] -> 10-HETE [cytosol] + ADP [endoplasmic reticulum] + H+ [endoplasmic reticulum] + Pi [endoplasmic reticulum]
   Evidence: PMID 24653705, 9831619, 5555776, 23104810 Closed in the default model.

2899. Transport of Acetyl Isoleucine, Intracellular (MAR10413)
   Acetyl Isoleucine (Chemspider Id: 9964364) [mitochondria] -> Acetyl Isoleucine (Chemspider Id: 9964364) [cytosol] Closed in the default model.

2900. Transport of Acetyl Isoleucine, Extracellular (MAR10414)
   Acetyl Isoleucine (Chemspider Id: 9964364) [cytosol] -> Acetyl Isoleucine (Chemspider Id: 9964364) [extracellular] Closed in the default model.

2901. Transport of Acetyl Leucine, Intracellular (MAR10417)
   N-Acetylleucine [mitochondria] -> N-Acetylleucine [cytosol] Closed in the default model.

2902. Transport of Acetyl Leucine, Extracellular (MAR10418)
   N-Acetylleucine [cytosol] -> N-Acetylleucine [extracellular] Closed in the default model.

2903. Transport of Acetyl Homoserine, Intracellular (MAR10420)
   Acetylhomoserine [mitochondria] -> Acetylhomoserine [cytosol] Closed in the default model.

2904. Transport of Acetyl Homoserine, Extracellular (MAR10421)
   Acetylhomoserine [cytosol] -> Acetylhomoserine [extracellular] Closed in the default model.

2905. Transport of Phenylacetylglycine, Extracellular (MAR10423)
   Phenylacetylglycine_phacgly [cytosol] -> Phenylacetylglycine_phacgly [extracellular] Closed in the default model.

2906. Transport of Estriol (MAR10425)
   ATP [cytosol] + estriol [cytosol] + H2O [cytosol] -> ADP [cytosol] + estriol [extracellular] + H+ [cytosol] + Pi [cytosol]
   Evidence: PMID 19489700 Closed in the default model.

2907. P-Cresol Uptake into the Liver (MAR10465)
   P-Cresol [extracellular] -> P-Cresol [cytosol]
   Evidence: PMID 21343587

2908. Transport of Trehalose, Reversible (MAR10481)
   trehalose [extracellular] -> trehalose [cytosol]
   Evidence: PMID 12065209 Closed in the default model.

2909. Transport of 16Alpha-Hydroxyestrone (MAR10482)
   16alpha-hydroxyestrone [cytosol] <-> 16alpha-hydroxyestrone [extracellular]
   Evidence: PMID 24870542

2910. Transport of Maltotetraose, Reversible (MAR10484)
   maltotetraose [extracellular] <-> maltotetraose [cytosol]
   Evidence: PMID 24870542

2911. Transport of 6,7-Dihydrobiopterin (MAR10488)
   dihydrobiopterin [cytosol] <-> dihydrobiopterin [extracellular]
   Evidence: PMID 24870542

2912. Transport of AlaArgCys, Extracellular (MAR10739)
   H+ [extracellular] + Alanyl-Arginyl-Cysteine [extracellular] -> H+ [cytosol] + Alanyl-Arginyl-Cysteine [cytosol]
   Genes: SLC15A1 or SLC15A2 Closed in the default model.

2913. Transport of AlaArgGly, Extracellular (MAR10740)
   H+ [extracellular] + Alanyl-Arginyl-Glycine [extracellular] -> H+ [cytosol] + Alanyl-Arginyl-Glycine [cytosol]
   Genes: SLC15A1 or SLC15A2 Closed in the default model.

2914. Transport of AlaAsnLeu, Extracellular (MAR10741)
   H+ [extracellular] + Alanyl-Asparaginyl-Leucine [extracellular] -> H+ [cytosol] + Alanyl-Asparaginyl-Leucine [cytosol]
   Genes: SLC15A1 or SLC15A2 Closed in the default model.

2915. Transport of AlaGlyLys, Extracellular (MAR10742)
   H+ [extracellular] + Alanyl-Glycyl-Lysine [extracellular] -> H+ [cytosol] + Alanyl-Glycyl-Lysine [cytosol]
   Genes: SLC15A1 or SLC15A2 Closed in the default model.

2916. Transport of AlaHisAla, Extracellular (MAR10743)
   H+ [extracellular] + Alanyl-Histidyl-Alanine [extracellular] -> H+ [cytosol] + Alanyl-Histidyl-Alanine [cytosol]
   Genes: SLC15A1 or SLC15A2 Closed in the default model.

2917. Transport of AlaLysThr, Extracellular (MAR10744)
   H+ [extracellular] + Alanyl-Lysine-Threonine [extracellular] -> H+ [cytosol] + Alanyl-Lysine-Threonine [cytosol]
   Genes: SLC15A1 or SLC15A2 Closed in the default model.

2918. Transport of ArgAlaAla, Extracellular (MAR10745)
   H+ [extracellular] + Arginyl-Alanyl-Alanine [extracellular] -> H+ [cytosol] + Arginyl-Alanyl-Alanine [cytosol]
   Genes: SLC15A1 or SLC15A2 Closed in the default model.

2919. Transport of ArgAlaPhe, Extracellular (MAR10746)
   H+ [extracellular] + Arginyl-Alanine-Phenylalanine [extracellular] -> H+ [cytosol] + Arginyl-Alanine-Phenylalanine [cytosol]
   Genes: SLC15A1 or SLC15A2 Closed in the default model.

2920. Transport of ArgAlaThr, Extracellular (MAR10747)
   H+ [extracellular] + Arginyl-Alanyl-Threonine [extracellular] -> H+ [cytosol] + Arginyl-Alanyl-Threonine [cytosol]
   Genes: SLC15A1 or SLC15A2 Closed in the default model.

2921. Transport of ArgArg, Extracellular (MAR10748)
   H+ [extracellular] + Arginyl-Arginine [extracellular] -> H+ [cytosol] + Arginyl-Arginine [cytosol]
   Genes: SLC15A1 or SLC15A2 Closed in the default model.

2922. Transport of ArgArgLys, Extracellular (MAR10749)
   H+ [extracellular] + Arginyl-Arginyl-Lysine [extracellular] -> H+ [cytosol] + Arginyl-Arginyl-Lysine [cytosol]
   Genes: SLC15A1 or SLC15A2 Closed in the default model.

2923. Transport of ArgArgMet, Extracellular (MAR10750)
   H+ [extracellular] + Arginyl-Arginyl-Metheonine [extracellular] -> H+ [cytosol] + Arginyl-Arginyl-Metheonine [cytosol]
   Genes: SLC15A1 or SLC15A2 Closed in the default model.

2924. Transport of ArgCysGly, Extracellular (MAR10751)
   H+ [extracellular] + Arginyl-Cystinyl-Glycine [extracellular] -> H+ [cytosol] + Arginyl-Cystinyl-Glycine [cytosol]
   Genes: SLC15A1 or SLC15A2 Closed in the default model.

2925. Transport of ArgCysSer, Extracellular (MAR10752)
   H+ [extracellular] + Arginyl-Cystinyl-Serine [extracellular] -> H+ [cytosol] + Arginyl-Cystinyl-Serine [cytosol]
   Genes: SLC15A1 or SLC15A2 Closed in the default model.

2926. Transport of ArgGluGlu, Extracellular (MAR10753)
   H+ [extracellular] + Arginyl-Glutamyl-Glutamate [extracellular] -> H+ [cytosol] + Arginyl-Glutamyl-Glutamate [cytosol]
   Genes: SLC15A1 or SLC15A2 Closed in the default model.

2927. Transport of ArgGluPro, Extracellular (MAR10754)
   H+ [extracellular] + Arginyl-Glutamyl-Proline [extracellular] -> H+ [cytosol] + Arginyl-Glutamyl-Proline [cytosol]
   Genes: SLC15A1 or SLC15A2 Closed in the default model.

2928. Transport of ArgGlyGly, Extracellular (MAR10755)
   H+ [extracellular] + Arginyl-Glycyl-Glycine [extracellular] -> H+ [cytosol] + Arginyl-Glycyl-Glycine [cytosol]
   Genes: SLC15A1 or SLC15A2 Closed in the default model.

2929. Transport of ArgHisThr, Extracellular (MAR10756)
   H+ [extracellular] + Arginyl-Histidyl-Threonine [extracellular] -> H+ [cytosol] + Arginyl-Histidyl-Threonine [cytosol]
   Genes: SLC15A1 or SLC15A2 Closed in the default model.

2930. Transport of ArgLeuPhe, Extracellular (MAR10757)
   H+ [extracellular] + Arginyl-Leucyl-Phenylalanine [extracellular] -> H+ [cytosol] + Arginyl-Leucyl-Phenylalanine [cytosol]
   Genes: SLC15A1 or SLC15A2 Closed in the default model.

2931. Transport of ArgLysAsp, Extracellular (MAR10758)
   H+ [extracellular] + Arginyl-Lysyl-Aspartate [extracellular] -> H+ [cytosol] + Arginyl-Lysyl-Aspartate [cytosol]
   Genes: SLC15A1 or SLC15A2 Closed in the default model.

2932. Transport of ArgPheArg, Extracellular (MAR10759)
   H+ [extracellular] + Arginyl-Phenylalanine-Arginine [extracellular] -> H+ [cytosol] + Arginyl-Phenylalanine-Arginine [cytosol]
   Genes: SLC15A1 or SLC15A2 Closed in the default model.

2933. Transport of ArgProMet, Extracellular (MAR10760)
   H+ [extracellular] + Arginyl-Prolyl-Methionine [extracellular] -> H+ [cytosol] + Arginyl-Prolyl-Methionine [cytosol]
   Genes: SLC15A1 or SLC15A2 Closed in the default model.

2934. Transport of ArgProThr, Extracellular (MAR10761)
   H+ [extracellular] + Arginyl-Prolyl-Threonine [extracellular] -> H+ [cytosol] + Arginyl-Prolyl-Threonine [cytosol]
   Genes: SLC15A1 or SLC15A2 Closed in the default model.

2935. Transport of ArgSerSer, Extracellular (MAR10762)
   H+ [extracellular] + Arginyl-Seryl-Serine [extracellular] -> H+ [cytosol] + Arginyl-Seryl-Serine [cytosol]
   Genes: SLC15A1 or SLC15A2 Closed in the default model.

2936. Transport of ArgtyrVal, Extracellular (MAR10763)
   H+ [extracellular] + Argtyrval [extracellular] -> H+ [cytosol] + Argtyrval [cytosol]
   Genes: SLC15A1 or SLC15A2 Closed in the default model.

2937. Transport of ArgValCys, Extracellular (MAR10764)
   H+ [extracellular] + Arginyl-Valyl-Cysteine [extracellular] -> H+ [cytosol] + Arginyl-Valyl-Cysteine [cytosol]
   Genes: SLC15A1 or SLC15A2 Closed in the default model.

2938. Transport of ArgValTrp, Extracellular (MAR10765)
   H+ [extracellular] + Arginyl-Valyl-Tryptophan [extracellular] -> H+ [cytosol] + Arginyl-Valyl-Tryptophan [cytosol]
   Genes: SLC15A1 or SLC15A2 Closed in the default model.

2939. Transport of AsnAsnArg, Extracellular (MAR10766)
   H+ [extracellular] + Asparaginyl-Asparaginyl-Arginine [extracellular] -> H+ [cytosol] + Asparaginyl-Asparaginyl-Arginine [cytosol]
   Genes: SLC15A1 or SLC15A2 Closed in the default model.

2940. Transport of AsnCysCys, Extracellular (MAR10767)
   H+ [extracellular] + Asparaginyl-Cysteinyl-Cysteine [extracellular] -> H+ [cytosol] + Asparaginyl-Cysteinyl-Cysteine [cytosol]
   Genes: SLC15A1 or SLC15A2 Closed in the default model.

2941. Transport of AsnMetPro, Extracellular (MAR10768)
   H+ [extracellular] + Asparaginyl-Methionyl-Proline [extracellular] -> H+ [cytosol] + Asparaginyl-Methionyl-Proline [cytosol]
   Genes: SLC15A1 or SLC15A2 Closed in the default model.

2942. Transport of AsnPheAsp, Extracellular (MAR10769)
   H+ [extracellular] + Asparaginyl-Phenylalanyl-Aspartate [extracellular] -> H+ [cytosol] + Asparaginyl-Phenylalanyl-Aspartate [cytosol]
   Genes: SLC15A1 or SLC15A2 Closed in the default model.

2943. Transport of AsnPheCys, Extracellular (MAR10770)
   H+ [extracellular] + Asparaginyl-Phenylalanyl-Cysteine [extracellular] -> H+ [cytosol] + Asparaginyl-Phenylalanyl-Cysteine [cytosol]
   Genes: SLC15A1 or SLC15A2 Closed in the default model.

2944. Transport of AsntyrGly, Extracellular (MAR10771)
   H+ [extracellular] + Asparaginyl-Tyrosyl-Glycine [extracellular] -> H+ [cytosol] + Asparaginyl-Tyrosyl-Glycine [cytosol]
   Genes: SLC15A1 or SLC15A2 Closed in the default model.

2945. Transport of AsntyrPhe, Extracellular (MAR10772)
   H+ [extracellular] + Asparaginyl-Tyrosyl-Phenylalanine [extracellular] -> H+ [cytosol] + Asparaginyl-Tyrosyl-Phenylalanine [cytosol]
   Genes: SLC15A1 or SLC15A2 Closed in the default model.

2946. Transport of AsntyrThr, Extracellular (MAR10773)
   H+ [extracellular] + Asparaginyl-Tyrosyl-Threonine [extracellular] -> H+ [cytosol] + Asparaginyl-Tyrosyl-Threonine [cytosol]
   Genes: SLC15A1 or SLC15A2 Closed in the default model.

2947. Transport of AspAlaArg, Extracellular (MAR10774)
   H+ [extracellular] + Asparaginyl-Alanyl-Arginine [extracellular] -> H+ [cytosol] + Asparaginyl-Alanyl-Arginine [cytosol]
   Genes: SLC15A1 or SLC15A2 Closed in the default model.

2948. Transport of AspAsnGlu, Extracellular (MAR10775)
   H+ [extracellular] + Aspartyl-Asparaginyl-Glutamate [extracellular] -> H+ [cytosol] + Aspartyl-Asparaginyl-Glutamate [cytosol]
   Genes: SLC15A1 or SLC15A2 Closed in the default model.

2949. Transport of AspGlu, Extracellular (MAR10776)
   H+ [extracellular] + Aspartyl-Glutamate [extracellular] -> H+ [cytosol] + Aspartyl-Glutamate [cytosol]
   Genes: SLC15A1 or SLC15A2 Closed in the default model.

2950. Transport of AspGluPro, Extracellular (MAR10777)
   H+ [extracellular] + Aspartyl-Glutamyl-Proline [extracellular] -> H+ [cytosol] + Aspartyl-Glutamyl-Proline [cytosol]
   Genes: SLC15A1 or SLC15A2 Closed in the default model.

2951. Transport of AspGluTrp, Extracellular (MAR10778)
   H+ [extracellular] + Aspartyl-Glutamyl-Tryptophan [extracellular] -> H+ [cytosol] + Aspartyl-Glutamyl-Tryptophan [cytosol]
   Genes: SLC15A1 or SLC15A2 Closed in the default model.

2952. Transport of AspHisCys, Extracellular (MAR10779)
   H+ [extracellular] + Aspartyl-Histidyl-Cysteine [extracellular] -> H+ [cytosol] + Aspartyl-Histidyl-Cysteine [cytosol]
   Genes: SLC15A1 or SLC15A2 Closed in the default model.

2953. Transport of AspHisPro, Extracellular (MAR10780)
   H+ [extracellular] + Aspartyl-Histidyl-Proline [extracellular] -> H+ [cytosol] + Aspartyl-Histidyl-Proline [cytosol]
   Genes: SLC15A1 or SLC15A2 Closed in the default model.

2954. Transport of AspLysGlu, Extracellular (MAR10781)
   H+ [extracellular] + Aspartyl-Lysyl-Glutamate [extracellular] -> H+ [cytosol] + Aspartyl-Lysyl-Glutamate [cytosol]
   Genes: SLC15A1 or SLC15A2 Closed in the default model.

2955. Transport of AspLysHis, Extracellular (MAR10782)
   H+ [extracellular] + Aspartyl-Lysyl-Histidine [extracellular] -> H+ [cytosol] + Aspartyl-Lysyl-Histidine [cytosol]
   Genes: SLC15A1 or SLC15A2 Closed in the default model.

2956. Transport of AspMetAsp, Extracellular (MAR10783)
   H+ [extracellular] + Aspartyl-Methionyl-Aspartate [extracellular] -> H+ [cytosol] + Aspartyl-Methionyl-Aspartate [cytosol]
   Genes: SLC15A1 or SLC15A2 Closed in the default model.

2957. Transport of AspProLys, Extracellular (MAR10784)
   H+ [extracellular] + Aspartyl-Prolyl-Lysine [extracellular] -> H+ [cytosol] + Aspartyl-Prolyl-Lysine [cytosol]
   Genes: SLC15A1 or SLC15A2 Closed in the default model.

2958. Transport of AspValAsn, Extracellular (MAR10785)
   H+ [extracellular] + Aspartyl-Valyl-Asparagine [extracellular] -> H+ [cytosol] + Aspartyl-Valyl-Asparagine [cytosol]
   Genes: SLC15A1 or SLC15A2 Closed in the default model.

2959. Transport of CysAsnMet, Extracellular (MAR10786)
   H+ [extracellular] + Cystyl-Asparaginyl-Methionine [extracellular] -> H+ [cytosol] + Cystyl-Asparaginyl-Methionine [cytosol]
   Genes: SLC15A1 or SLC15A2 Closed in the default model.

2960. Transport of CysAspPhe, Extracellular (MAR10787)
   H+ [extracellular] + Cystyl-Aspartyl-Phenylalanine [extracellular] -> H+ [cytosol] + Cystyl-Aspartyl-Phenylalanine [cytosol]
   Genes: SLC15A1 or SLC15A2 Closed in the default model.

2961. Transport of CysCys, Extracellular (MAR10788)
   H+ [extracellular] + Cystyl-Cysteine [extracellular] -> H+ [cytosol] + Cystyl-Cysteine [cytosol]
   Genes: SLC15A1 or SLC15A2 Closed in the default model.

2962. Transport of CysGlnMet, Extracellular (MAR10789)
   H+ [extracellular] + Cystyl-Glutaminyl-Methionine [extracellular] -> H+ [cytosol] + Cystyl-Glutaminyl-Methionine [cytosol]
   Genes: SLC15A1 or SLC15A2 Closed in the default model.

2963. Transport of CysGluHis, Extracellular (MAR10790)
   H+ [extracellular] + Cystyl-Glutamyl-Histidine [extracellular] -> H+ [cytosol] + Cystyl-Glutamyl-Histidine [cytosol]
   Genes: SLC15A1 or SLC15A2 Closed in the default model.

2964. Transport of CysGluTrp, Extracellular (MAR10791)
   H+ [extracellular] + Cystyl-Glutamyl-Tryptophan [extracellular] -> H+ [cytosol] + Cystyl-Glutamyl-Tryptophan [cytosol]
   Genes: SLC15A1 or SLC15A2 Closed in the default model.

2965. Transport of CysLeuThr, Extracellular (MAR10792)
   H+ [extracellular] + Cystyl-Leucyl-Threonine [extracellular] -> H+ [cytosol] + Cystyl-Leucyl-Threonine [cytosol]
   Genes: SLC15A1 or SLC15A2 Closed in the default model.

2966. Transport of CysSerMet, Extracellular (MAR10793)
   H+ [extracellular] + Cystyl-Seryl-Methionine [extracellular] -> H+ [cytosol] + Cystyl-Seryl-Methionine [cytosol]
   Genes: SLC15A1 or SLC15A2 Closed in the default model.

2967. Transport of CystyrAsn, Extracellular (MAR10794)
   H+ [extracellular] + Cystyl-Tyrosyl-Asparagine [extracellular] -> H+ [cytosol] + Cystyl-Tyrosyl-Asparagine [cytosol]
   Genes: SLC15A1 or SLC15A2 Closed in the default model.

2968. Transport of GlnAsnGln, Extracellular (MAR10795)
   H+ [extracellular] + Glutaminyl-Asparaginyl-Glutamine [extracellular] -> H+ [cytosol] + Glutaminyl-Asparaginyl-Glutamine [cytosol]
   Genes: SLC15A1 or SLC15A2 Closed in the default model.

2969. Transport of GlnHisHis, Extracellular (MAR10796)
   H+ [extracellular] + Glutaminyl-Histidyl-Histidine [extracellular] -> H+ [cytosol] + Glutaminyl-Histidyl-Histidine [cytosol]
   Genes: SLC15A1 or SLC15A2 Closed in the default model.

2970. Transport of GlnHisLys, Extracellular (MAR10797)
   H+ [extracellular] + Glutaminyl-Histidyl-Lysine [extracellular] -> H+ [cytosol] + Glutaminyl-Histidyl-Lysine [cytosol]
   Genes: SLC15A1 or SLC15A2 Closed in the default model.

2971. Transport of GlnLysLys, Extracellular (MAR10798)
   H+ [extracellular] + Glutaminyl-Lysyl-Lysine [extracellular] -> H+ [cytosol] + Glutaminyl-Lysyl-Lysine [cytosol]
   Genes: SLC15A1 or SLC15A2 Closed in the default model.

2972. Transport of GlnLysTrp, Extracellular (MAR10799)
   H+ [extracellular] + Glutaminyl-Lysyl-Tryptophan [extracellular] -> H+ [cytosol] + Glutaminyl-Lysyl-Tryptophan [cytosol]
   Genes: SLC15A1 or SLC15A2 Closed in the default model.

2973. Transport of GlnProGlu, Extracellular (MAR10800)
   H+ [extracellular] + Glutaminyl-Prolyl-Glutamate [extracellular] -> H+ [cytosol] + Glutaminyl-Prolyl-Glutamate [cytosol]
   Genes: SLC15A1 or SLC15A2 Closed in the default model.

2974. Transport of GlnTrpGlu, Extracellular (MAR10801)
   H+ [extracellular] + Glutaminyl-Tryptophanyl-Glutamate [extracellular] -> H+ [cytosol] + Glutaminyl-Tryptophanyl-Glutamate [cytosol]
   Genes: SLC15A1 or SLC15A2 Closed in the default model.

2975. Transport of GlntyrLeu, Extracellular (MAR10802)
   H+ [extracellular] + Glutaminyl-Tyrosyl-Leucine [extracellular] -> H+ [cytosol] + Glutaminyl-Tyrosyl-Leucine [cytosol]
   Genes: SLC15A1 or SLC15A2 Closed in the default model.

2976. Transport of GluArgLeu, Extracellular (MAR10803)
   H+ [extracellular] + Glutaminyl-Arginyl-Leucine [extracellular] -> H+ [cytosol] + Glutaminyl-Arginyl-Leucine [cytosol]
   Genes: SLC15A1 or SLC15A2 Closed in the default model.

2977. Transport of GluAsnLeu, Extracellular (MAR10804)
   H+ [extracellular] + Glutaminyl-Asparaginyl-Leucine [extracellular] -> H+ [cytosol] + Glutaminyl-Asparaginyl-Leucine [cytosol]
   Genes: SLC15A1 or SLC15A2 Closed in the default model.

2978. Transport of GluGlu, Extracellular (MAR10805)
   H+ [extracellular] + Glutamyl-Glutamate [extracellular] -> H+ [cytosol] + Glutamyl-Glutamate [cytosol]
   Genes: SLC15A1 or SLC15A2 Closed in the default model.

2979. Transport of GluIleLys, Extracellular (MAR10806)
   H+ [extracellular] + Glutamyl-Isoleucyl-Lysine [extracellular] -> H+ [cytosol] + Glutamyl-Isoleucyl-Lysine [cytosol]
   Genes: SLC15A1 or SLC15A2 Closed in the default model.

2980. Transport of GluLeu, Extracellular (MAR10807)
   H+ [extracellular] + Glutamyl-Leucine [extracellular] -> H+ [cytosol] + Glutamyl-Leucine [cytosol]
   Genes: SLC15A1 or SLC15A2 Closed in the default model.

2981. Transport of GluMet, Extracellular (MAR10808)
   H+ [extracellular] + Glutamyl-Methionine [extracellular] -> H+ [cytosol] + Glutamyl-Methionine [cytosol]
   Genes: SLC15A1 or SLC15A2 Closed in the default model.

2982. Transport of GluMetHis, Extracellular (MAR10809)
   H+ [extracellular] + Glutamyl-Methioninyl-Histidine [extracellular] -> H+ [cytosol] + Glutamyl-Methioninyl-Histidine [cytosol]
   Genes: SLC15A1 or SLC15A2 Closed in the default model.

2983. Transport of GluThr, Extracellular (MAR10810)
   H+ [extracellular] + Glutamyl-Threonine [extracellular] -> H+ [cytosol] + Glutamyl-Threonine [cytosol]
   Genes: SLC15A1 or SLC15A2 Closed in the default model.

2984. Transport of GluThrLys, Extracellular (MAR10811)
   H+ [extracellular] + Glutamyl-Threonyl-Lysine [extracellular] -> H+ [cytosol] + Glutamyl-Threonyl-Lysine [cytosol]
   Genes: SLC15A1 or SLC15A2 Closed in the default model.

2985. Transport of GluTrpAla, Extracellular (MAR10812)
   H+ [extracellular] + Glutamyl-Tryptophanyl-Alanine [extracellular] -> H+ [cytosol] + Glutamyl-Tryptophanyl-Alanine [cytosol]
   Genes: SLC15A1 or SLC15A2 Closed in the default model.

2986. Transport of GlyHisAsn, Extracellular (MAR10813)
   H+ [extracellular] + Glycyl-Histidyl-Asparagine [extracellular] -> H+ [cytosol] + Glycyl-Histidyl-Asparagine [cytosol]
   Genes: SLC15A1 or SLC15A2 Closed in the default model.

2987. Transport of GlyHisLys, Extracellular (MAR10814)
   H+ [extracellular] + Glycyl-Histidyl-Lysine [extracellular] -> H+ [cytosol] + Glycyl-Histidyl-Lysine [cytosol]
   Genes: SLC15A1 or SLC15A2 Closed in the default model.

2988. Transport of GlyLysCys, Extracellular (MAR10815)
   H+ [extracellular] + Glycyl-Lysyl-Cysteine [extracellular] -> H+ [cytosol] + Glycyl-Lysyl-Cysteine [cytosol]
   Genes: SLC15A1 or SLC15A2 Closed in the default model.

2989. Transport of GlyLysPhe, Extracellular (MAR10816)
   H+ [extracellular] + Glycyl-Lysyl-Phenylalanine [extracellular] -> H+ [cytosol] + Glycyl-Lysyl-Phenylalanine [cytosol]
   Genes: SLC15A1 or SLC15A2 Closed in the default model.

2990. Transport of GlytyrLys, Extracellular (MAR10817)
   H+ [extracellular] + Glycyl-Tyrosyl-Lysine [extracellular] -> H+ [cytosol] + Glycyl-Tyrosyl-Lysine [cytosol]
   Genes: SLC15A1 or SLC15A2 Closed in the default model.

2991. Transport of GlyValHis, Extracellular (MAR10818)
   H+ [extracellular] + Glycyl-Valyl-Histidine [extracellular] -> H+ [cytosol] + Glycyl-Valyl-Histidine [cytosol]
   Genes: SLC15A1 or SLC15A2 Closed in the default model.

2992. Transport of HisArgCys, Extracellular (MAR10819)
   H+ [extracellular] + Histidyl-Arginyl-Cysteine [extracellular] -> H+ [cytosol] + Histidyl-Arginyl-Cysteine [cytosol]
   Genes: SLC15A1 or SLC15A2 Closed in the default model.

2993. Transport of HisArgSer, Extracellular (MAR10820)
   H+ [extracellular] + Histidyl-Arginyl-Serine [extracellular] -> H+ [cytosol] + Histidyl-Arginyl-Serine [cytosol]
   Genes: SLC15A1 or SLC15A2 Closed in the default model.

2994. Transport of HisAsp, Extracellular (MAR10821)
   H+ [extracellular] + Histidyl-Aspartate [extracellular] -> H+ [cytosol] + Histidyl-Aspartate [cytosol]
   Genes: SLC15A1 or SLC15A2 Closed in the default model.

2995. Transport of HisCysCys, Extracellular (MAR10822)
   H+ [extracellular] + Histidyl-Cystyl-Cysteine [extracellular] -> H+ [cytosol] + Histidyl-Cystyl-Cysteine [cytosol]
   Genes: SLC15A1 or SLC15A2 Closed in the default model.

2996. Transport of HisGlnAla, Extracellular (MAR10823)
   H+ [extracellular] + Histidyl-Glutaminyl-Alanine [extracellular] -> H+ [cytosol] + Histidyl-Glutaminyl-Alanine [cytosol]
   Genes: SLC15A1 or SLC15A2 Closed in the default model.

2997. Transport of HisGlu, Extracellular (MAR10824)
   H+ [extracellular] + Histidyl-Glutamate [extracellular] -> H+ [cytosol] + Histidyl-Glutamate [cytosol]
   Genes: SLC15A1 or SLC15A2 Closed in the default model.

2998. Transport of HisGluGln, Extracellular (MAR10825)
   H+ [extracellular] + Histidyl-Glutamyl-Glutamine [extracellular] -> H+ [cytosol] + Histidyl-Glutamyl-Glutamine [cytosol]
   Genes: SLC15A1 or SLC15A2 Closed in the default model.

2999. Transport of HisGlyLys, Extracellular (MAR10826)
   H+ [extracellular] + Histidyl-Lysyl-Lysine [extracellular] -> H+ [cytosol] + Histidyl-Lysyl-Lysine [cytosol]
   Genes: SLC15A1 or SLC15A2 Closed in the default model.

3000. Transport of HisHisLys, Extracellular (MAR10827)
   H+ [extracellular] + Histidyl-Histidyl-Lysine [extracellular] -> H+ [cytosol] + Histidyl-Histidyl-Lysine [cytosol]
   Genes: SLC15A1 or SLC15A2 Closed in the default model.

3001. Transport of HisLysAla, Extracellular (MAR10828)
   H+ [extracellular] + Histidyl-Lysyl-Alanine [extracellular] -> H+ [cytosol] + Histidyl-Lysyl-Alanine [cytosol]
   Genes: SLC15A1 or SLC15A2 Closed in the default model.

3002. Transport of HisLysGlu, Extracellular (MAR10829)
   H+ [extracellular] + Histidyl-Lysyl-Glutamate [extracellular] -> H+ [cytosol] + Histidyl-Lysyl-Glutamate [cytosol]
   Genes: SLC15A1 or SLC15A2 Closed in the default model.

3003. Transport of HisLysIle, Extracellular (MAR10830)
   H+ [extracellular] + Histidyl-Lysyl-Isoleucine [extracellular] -> H+ [cytosol] + Histidyl-Lysyl-Isoleucine [cytosol]
   Genes: SLC15A1 or SLC15A2 Closed in the default model.

3004. Transport of HisLysThr, Extracellular (MAR10831)
   H+ [extracellular] + Histidyl-Lysyl-Threonine [extracellular] -> H+ [cytosol] + Histidyl-Lysyl-Threonine [cytosol]
   Genes: SLC15A1 or SLC15A2 Closed in the default model.

3005. Transport of HisLysVal, Extracellular (MAR10832)
   H+ [extracellular] + Histidyl-Lysyl-Valine [extracellular] -> H+ [cytosol] + Histidyl-Lysyl-Valine [cytosol]
   Genes: SLC15A1 or SLC15A2 Closed in the default model.

3006. Transport of HisMet, Extracellular (MAR10833)
   H+ [extracellular] + Histidyl-Methionine [extracellular] -> H+ [cytosol] + Histidyl-Methionine [cytosol]
   Genes: SLC15A1 or SLC15A2 Closed in the default model.

3007. Transport of HisMetGln, Extracellular (MAR10834)
   H+ [extracellular] + Histidyl-Methionyl-Glutamine [extracellular] -> H+ [cytosol] + Histidyl-Methionyl-Glutamine [cytosol]
   Genes: SLC15A1 or SLC15A2 Closed in the default model.

3008. Transport of HisPheArg, Extracellular (MAR10835)
   H+ [extracellular] + Histidyl-Phenylalanyl-Arginine [extracellular] -> H+ [cytosol] + Histidyl-Phenylalanyl-Arginine [cytosol]
   Genes: SLC15A1 or SLC15A2 Closed in the default model.

3009. Transport of HisProLys, Extracellular (MAR10836)
   H+ [extracellular] + Histidyl-Prolyl-Lysine [extracellular] -> H+ [cytosol] + Histidyl-Prolyl-Lysine [cytosol]
   Genes: SLC15A1 or SLC15A2 Closed in the default model.

3010. Transport of HisTrpHis, Extracellular (MAR10837)
   H+ [extracellular] + Histidyl-Tryptophanyl-Histidine [extracellular] -> H+ [cytosol] + Histidyl-Tryptophanyl-Histidine [cytosol]
   Genes: SLC15A1 or SLC15A2 Closed in the default model.

3011. Transport of IleArgIle, Extracellular (MAR10838)
   H+ [extracellular] + Isoleucyl-Arginyl-Isoleucine [extracellular] -> H+ [cytosol] + Isoleucyl-Arginyl-Isoleucine [cytosol]
   Genes: SLC15A1 or SLC15A2 Closed in the default model.

3012. Transport of IleAsnHis, Extracellular (MAR10839)
   H+ [extracellular] + Isoleucyl-Asparaginyl-Histidine [extracellular] -> H+ [cytosol] + Isoleucyl-Asparaginyl-Histidine [cytosol]
   Genes: SLC15A1 or SLC15A2 Closed in the default model.

3013. Transport of IleAsp, Extracellular (MAR10840)
   H+ [extracellular] + Isolecyl-Aspartate [extracellular] -> H+ [cytosol] + Isolecyl-Aspartate [cytosol]
   Genes: SLC15A1 or SLC15A2 Closed in the default model.

3014. Transport of IleGlnGlu, Extracellular (MAR10841)
   H+ [extracellular] + Isolecyl-Glutaminyl-Glutamate [extracellular] -> H+ [cytosol] + Isolecyl-Glutaminyl-Glutamate [cytosol]
   Genes: SLC15A1 or SLC15A2 Closed in the default model.

3015. Transport of IleGlyArg, Extracellular (MAR10842)
   H+ [extracellular] + Isolecyl-Glycyl-Arginine [extracellular] -> H+ [cytosol] + Isolecyl-Glycyl-Arginine [cytosol]
   Genes: SLC15A1 or SLC15A2 Closed in the default model.

3016. Transport of IleProLys, Extracellular (MAR10843)
   H+ [extracellular] + Isolecyl-Prolyl-Lysine [extracellular] -> H+ [cytosol] + Isolecyl-Prolyl-Lysine [cytosol]
   Genes: SLC15A1 or SLC15A2 Closed in the default model.

3017. Transport of IleSerArg, Extracellular (MAR10844)
   H+ [extracellular] + Isolecyl-Seryl-Arginine [extracellular] -> H+ [cytosol] + Isolecyl-Seryl-Arginine [cytosol]
   Genes: SLC15A1 or SLC15A2 Closed in the default model.

3018. Transport of IleTrptyr, Extracellular (MAR10845)
   H+ [extracellular] + Isolecyl-Tryptophanyl-Tyrosine [extracellular] -> H+ [cytosol] + Isolecyl-Tryptophanyl-Tyrosine [cytosol]
   Genes: SLC15A1 or SLC15A2 Closed in the default model.

3019. Transport of LeuAlaArg, Extracellular (MAR10846)
   H+ [extracellular] + Leucyl-Alanyl-Arginine [extracellular] -> H+ [cytosol] + Leucyl-Alanyl-Arginine [cytosol]
   Genes: SLC15A1 or SLC15A2 Closed in the default model.

3020. Transport of LeuAsnAsp, Extracellular (MAR10847)
   H+ [extracellular] + Leucyl-Asparaginyl-Aspartate [extracellular] -> H+ [cytosol] + Leucyl-Asparaginyl-Aspartate [cytosol]
   Genes: SLC15A1 or SLC15A2 Closed in the default model.

3021. Transport of LeuAspLys, Extracellular (MAR10848)
   H+ [extracellular] + Leucyl-Aspartyl-Lysine [extracellular] -> H+ [cytosol] + Leucyl-Aspartyl-Lysine [cytosol]
   Genes: SLC15A1 or SLC15A2 Closed in the default model.

3022. Transport of LeuLeuTrp, Extracellular (MAR10849)
   H+ [extracellular] + Leucyl-Leucyl-Tryptophan [extracellular] -> H+ [cytosol] + Leucyl-Leucyl-Tryptophan [cytosol]
   Genes: SLC15A1 or SLC15A2 Closed in the default model.

3023. Transport of LeuPro, Extracellular (MAR10850)
   H+ [extracellular] + Leucyl-Proline [extracellular] -> H+ [cytosol] + Leucyl-Proline [cytosol]
   Genes: SLC15A1 or SLC15A2 Closed in the default model.

3024. Transport of LeuProArg, Extracellular (MAR10851)
   H+ [extracellular] + Leucyl-Prolyl-Arginine [extracellular] -> H+ [cytosol] + Leucyl-Prolyl-Arginine [cytosol]
   Genes: SLC15A1 or SLC15A2 Closed in the default model.

3025. Transport of LeuSerTrp, Extracellular (MAR10852)
   H+ [extracellular] + Leucyl-Seryl-Tryptophan [extracellular] -> H+ [cytosol] + Leucyl-Seryl-Tryptophan [cytosol]
   Genes: SLC15A1 or SLC15A2 Closed in the default model.

3026. Transport of LeuTrp, Extracellular (MAR10853)
   H+ [extracellular] + Leucyl-Tryptophan [extracellular] -> H+ [cytosol] + Leucyl-Tryptophan [cytosol]
   Genes: SLC15A1 or SLC15A2 Closed in the default model.

3027. Transport of LeuTrpArg, Extracellular (MAR10854)
   H+ [extracellular] + Leucyl-Tryptophanyl-Arginine [extracellular] -> H+ [cytosol] + Leucyl-Tryptophanyl-Arginine [cytosol]
   Genes: SLC15A1 or SLC15A2 Closed in the default model.

3028. Transport of Leutyrtyr, Extracellular (MAR10855)
   H+ [extracellular] + Leucyl-Tyrosyl-Tyrosine [extracellular] -> H+ [cytosol] + Leucyl-Tyrosyl-Tyrosine [cytosol]
   Genes: SLC15A1 or SLC15A2 Closed in the default model.

3029. Transport of LeuVal, Extracellular (MAR10856)
   H+ [extracellular] + Leucyl-Valine [extracellular] -> H+ [cytosol] + Leucyl-Valine [cytosol]
   Genes: SLC15A1 or SLC15A2 Closed in the default model.

3030. Transport of LysArgLeu, Extracellular (MAR10857)
   H+ [extracellular] + Lysyl-Arginyl-Leucine [extracellular] -> H+ [cytosol] + Lysyl-Arginyl-Leucine [cytosol]
   Genes: SLC15A1 or SLC15A2 Closed in the default model.

3031. Transport of LysCysHis, Extracellular (MAR10858)
   H+ [extracellular] + Lysyl-Cysteinyl-Histidine [extracellular] -> H+ [cytosol] + Lysyl-Cysteinyl-Histidine [cytosol]
   Genes: SLC15A1 or SLC15A2 Closed in the default model.

3032. Transport of LysGlnPhe, Extracellular (MAR10859)
   H+ [extracellular] + Lysyl-Glutaminyl-Phenylalanine [extracellular] -> H+ [cytosol] + Lysyl-Glutaminyl-Phenylalanine [cytosol]
   Genes: SLC15A1 or SLC15A2 Closed in the default model.

3033. Transport of LysGluGlu, Extracellular (MAR10860)
   H+ [extracellular] + Lysyl-Glutamyl-Glutamate [extracellular] -> H+ [cytosol] + Lysyl-Glutamyl-Glutamate [cytosol]
   Genes: SLC15A1 or SLC15A2 Closed in the default model.

3034. Transport of LysLysLys, Extracellular (MAR10861)
   H+ [extracellular] + Lysyl-Lysyl-Lysine [extracellular] -> H+ [cytosol] + Lysyl-Lysyl-Lysine [cytosol]
   Genes: SLC15A1 or SLC15A2 Closed in the default model.

3035. Transport of LysPheIle, Extracellular (MAR10862)
   H+ [extracellular] + Lysyl-Phenylalanyl-Isoleucine [extracellular] -> H+ [cytosol] + Lysyl-Phenylalanyl-Isoleucine [cytosol]
   Genes: SLC15A1 or SLC15A2 Closed in the default model.

3036. Transport of LysTrpArg, Extracellular (MAR10863)
   H+ [extracellular] + Lysyl-Tryptophanyl-Arginine [extracellular] -> H+ [cytosol] + Lysyl-Tryptophanyl-Arginine [cytosol]
   Genes: SLC15A1 or SLC15A2 Closed in the default model.

3037. Transport of LystyrIle, Extracellular (MAR10864)
   H+ [extracellular] + Lysyl-Tyrosyl-Isoleucine [extracellular] -> H+ [cytosol] + Lysyl-Tyrosyl-Isoleucine [cytosol]
   Genes: SLC15A1 or SLC15A2 Closed in the default model.

3038. Transport of LysValPhe, Extracellular (MAR10865)
   H+ [extracellular] + Lysyl-Valyl-Phenylalanine [extracellular] -> H+ [cytosol] + Lysyl-Valyl-Phenylalanine [cytosol]
   Genes: SLC15A1 or SLC15A2 Closed in the default model.

3039. Transport of LysValTrp, Extracellular (MAR10866)
   H+ [extracellular] + Lysyl-Valyl-Tryptophan [extracellular] -> H+ [cytosol] + Lysyl-Valyl-Tryptophan [cytosol]
   Genes: SLC15A1 or SLC15A2 Closed in the default model.

3040. Transport of MetArgLeu, Extracellular (MAR10867)
   H+ [extracellular] + Methionyl-Arginyl-Leucine [extracellular] -> H+ [cytosol] + Methionyl-Arginyl-Leucine [cytosol]
   Genes: SLC15A1 or SLC15A2 Closed in the default model.

3041. Transport of MetAsntyr, Extracellular (MAR10868)
   H+ [extracellular] + Methionyl-Asparaginyl-Tyrosine [extracellular] -> H+ [cytosol] + Methionyl-Asparaginyl-Tyrosine [cytosol]
   Genes: SLC15A1 or SLC15A2 Closed in the default model.

3042. Transport of MetGlntyr, Extracellular (MAR10869)
   H+ [extracellular] + Methionyl-Glutaminyl-Tyrosine [extracellular] -> H+ [cytosol] + Methionyl-Glutaminyl-Tyrosine [cytosol]
   Genes: SLC15A1 or SLC15A2 Closed in the default model.

3043. Transport of MetGlyArg, Extracellular (MAR10870)
   H+ [extracellular] + Methionyl-Glycyl-Arginine [extracellular] -> H+ [cytosol] + Methionyl-Glycyl-Arginine [cytosol]
   Genes: SLC15A1 or SLC15A2 Closed in the default model.